Propanoate metabolism in Bacteroides ovatus
Subsystem of 28116.0 (lanl/friendlyNets), a genome-scale metabolic model of Bacteroides ovatus. It holds 8 reactions and 9 genes.
The model file names no subsystems; reactions are grouped by the subsystem or pathway that their identifiers have in BiGG, VMH, KEGG or MetaCyc, so a group may be only a fragment of its pathway.

1. (S)-methylmalonyl-CoA carboxy-lyase (propanoyl-CoA-forming), EC 4.1.1.41, 4.1.1.94, 7.2.4.3
   H+ + D-methylmalonyl-CoA -> CO2 + Propionyl-CoA  (cytosol)
   Genes: QRQ57972.1 or QRQ56053.1 or QRQ57969.1

2. propanoyl-CoA:formate C-propanoyltransferase, EC 2.3.1.-, 2.3.1.54
   2-Oxobutyrate + CoA <-> Formate + Propionyl-CoA  (cytosol)
   Genes: QRQ56337.1

3. propanoyl-CoA:phosphate propanoyltransferase, EC 2.3.1.-, 2.3.1.222, 2.3.1.8
   Phosphate + Propionyl-CoA <-> Propionyl phosphate + CoA  (cytosol)
   Genes: QRQ55236.1

4. glycerone-phosphate phosphate-lyase (methylglyoxal-forming), EC 4.2.3.3
   Glycerone-phosphate -> 2-Oxopropanal + Phosphate  (cytosol)
   Genes: QRQ58381.1

5. aldose reductase (methylglyoxal), EC 1.1.1.-
   NADPH + H+ + 2-Oxopropanal <-> Acetol + NADP  (cytosol)
   Genes: QRQ57823.1

6. Propionyladenylate:CoA propionyltransferase, EC 6.2.1.1, 6.2.1.17
   Propionyladenylate + CoA -> AMP + H+ + Propionyl-CoA  (cytosol)
   Genes: QRQ55310.1

7. Propane-1,2-diol:NAD+ oxidoreductase, EC 1.1.1.77
   1,2-Propanediol + NAD <-> NADH + H+ + L-Lactaldehyde  (cytosol)
   Genes: QRQ55328.1

8. 2-oxobutanoate:ferredoxin 2-oxidoreductase (CoA-propanoylating), EC 1.2.7.1, 1.2.7.2
   CoA + 2-Oxobutyrate + 2 Oxidizedferredoxin -> CO2 + H+ + Propionyl-CoA + 2 Reducedferredoxin  (cytosol)

Genes: QRQ57972.1, QRQ56053.1, QRQ57969.1, QRQ56337.1, QRQ58381.1, QRQ55236.1, QRQ55310.1, QRQ55328.1, QRQ57823.1